mannitol cycle in Oribacterium sp. P6A1
Subsystem of Oribacterium_sp._P6A1_[OrispP6A1_FD]-draft (thh32/MiMiC2), a genome-scale metabolic model of Oribacterium sp. P6A1. It holds 3 reactions and 1 gene.

reaction | equation | compartment | EC | gene rule | PMID
rxn00547_c0: ATP:D-fructose 6-phosphotransferase | ATP + D-Fructose => H+ + ADP + D-fructose-6-phosphate | cytosol | 2.7.1.4 | scaffold00001_73889_74737 | -
rxn15081_c0: ATP:D-fructose 6-phosphotransferase | ATP + D-Fructose => H+ + ADP + 6-O-phosphonato-beta-D-fructofuranose | cytosol | 2.7.1.4 | scaffold00001_73889_74737 | -
rxn15435_c0: ATP:D-fructose 6-phosphotransferase | ATP + FRUCTOSE => H+ + ADP + 6-O-phosphonato-beta-D-fructofuranose | cytosol | 2.7.1.4 | scaffold00001_73889_74737 | -